One subsystem of Lachnobacterium_bovis_NK4B19_[LacbovNK4B19_FD]-draft (thh32/MiMiC2), a genome-scale metabolic model of Lachnobacterium bovis NK4B19: 5 reactions and 2 genes.

- H2O + NAD + IMP <-> H+ + NADH + XMP in the cytosol. IMP:NAD+ oxidoreductase (EC 1.1.1.205, 1.2.1.14), encoded by scaffold00014_10960_9566.
- ATP + NH3 + XMP -> PPi + 3 H+ + AMP + GMP in the cytosol. Xanthosine-5'-phosphate:ammonia ligase (AMP-forming) (EC 6.3.5.2, 6.3.4.1), encoded by scaffold00024_35453_36430.
- H2O + ATP + L-Glutamine + XMP -> PPi + 3 H+ + L-Glutamate + AMP + GMP in the cytosol. Xanthosine-5'-phosphate:L-glutamine amido-ligase (AMP-forming) (EC 6.3.5.2, 6.3.4.1), encoded by scaffold00024_35453_36430.
- H2O + NAD + 6-Thioinosine 5'-monophosphate <-> H+ + NADH + 6-Thioxanthine 5'-monophosphate in the cytosol. 6-thioinosine 5'-monophosphate:NAD+ oxidoreductase (EC 1.1.1.205, 1.2.1.14), encoded by scaffold00014_10960_9566.
- H2O + ATP + L-Glutamine + 6-Thioxanthine 5'-monophosphate -> PPi + 3 H+ + L-Glutamate + AMP + 6-Thioguanosine monophosphate in the cytosol. 6-thioxanthine 5'-monophosphate:L-glutamine amido-ligase (AMP-forming) (EC 6.3.5.2, 6.3.4.1), encoded by scaffold00024_35453_36430.

Subsystem: guanosine ribonucleotides de novo biosynthesis